Threonine and Lysine Metabolism in Saccharomyces cerevisiae S288C
Subsystem of lgmodiMM904_NADcorrected_1127_MTHFDi (tlawrence3/Tasmanian-Devil), a genome-scale metabolic model of Saccharomyces cerevisiae S288C. It holds 12 reactions and 9 genes.
The model file names no subsystems; reactions are grouped by the subsystem or pathway that their identifiers have in BiGG, VMH, KEGG or MetaCyc, so a group may be only a fragment of its pathway.

1. L aminoadipate semialdehyde dehydrogenase  NADPH, EC 1.2.1.95, 1.2.1.
   L 2 Aminoadipate + ATP + H + Nicotinamide adenine dinucleotide phosphate reduced → L 2 Aminoadipate 6 semialdehyde + AMP + NADP+ + Diphosphate  (cytosol)
   Genes: LYS2 and LYS5

2. Saccharopine dehydrogenase  NADP  L glutamate forming, EC 1.5.1.10, 1.5.1.9
   L 2 Aminoadipate 6 semialdehyde + L_Glutamate + H + Nicotinamide adenine dinucleotide phosphate reduced ⇌ H2O + NADP+ + L_Saccharopine  (cytosol)
   Genes: LYS9

3. Saccharopine dehydrogenase  NAD  L lysine forming, EC 1.5.1.7
   H2O + NAD+ + L_Saccharopine ⇌ 2_Oxoglutarate + H + L_Lysine + Nicotinamide adenine dinucleotide reduced  (cytosol)
   Genes: LYS1

4. L aminoadipate semialdehyde dehydrogenase  NADH, EC 1.2.1.31
   L 2 Aminoadipate + ATP + H + Nicotinamide adenine dinucleotide reduced → L 2 Aminoadipate 6 semialdehyde + AMP + NAD+ + Diphosphate  (cytosol)
   Genes: LYS2 and LYS5

5. Homoserine kinase, EC 2.7.1.39
   ATP + L_Homoserine → ADP + H + O Phospho L homoserine  (cytosol)
   Genes: THR1

6. Threonine synthase, EC 4.2.3.1
   H2O + O Phospho L homoserine → Phosphate + L_Threonine  (cytosol)
   Genes: THR4

7. 2 methylcitrate dehydratase  mitochondrial
   2 Hydroxybutane 1 2 4 tricarboxylate ⇌ But 1 ene 1 2 4 tricarboxylate + H2O  (mitochondrion)

8. Homoacontinate hydratase  mitochondrial, EC 4.2.1.114, 4.2.1.36
   But 1 ene 1 2 4 tricarboxylate + H2O ⇌ Homoisocitrate  (mitochondrion)
   Genes: LYS4

9. Homoisocitrate dehydrogenase, EC 1.1.1.155, 1.1.1.286, 1.1.1.87
   Homoisocitrate + NAD+ ⇌ H + Nicotinamide adenine dinucleotide reduced + Oxaloglutarate  (mitochondrion)
   Genes: LYS12

10. Non enzymatic reaction, EC 1.1.1.286, 1.1.1.87
   H + Oxaloglutarate ⇌ 2_Oxoadipate + CO2  (mitochondrion)

11. L threonine deaminase  mitochondrial, EC 4.3.1.19
   L_Threonine → 2_Oxobutanoate + Ammonium  (mitochondrion)
   Genes: ILV1

12. 2 Oxobutanoate dehydrogenase
   2_Oxobutanoate + Coenzyme_A + NAD+ → CO2 + Nicotinamide adenine dinucleotide reduced + Propanoyl_CoA  (mitochondrion)

Genes: LYS2, LYS5, LYS4, LYS12, THR1, LYS9, LYS1, ILV1, THR4